model (mjenior/Klebsiella_2021): Citric Acid Cycle
Organism: Klebsiella pneumoniae subsp. pneumoniae MGH 78578
8 reactions and 12 genes.
The model file names no subsystems; reactions are grouped by the subsystem or pathway that their identifiers have in BiGG, VMH, KEGG or MetaCyc, so a group may be only a fragment of its pathway.

1. Fumarase (FUM), EC 4.2.1.2
   Fumarate + H2O → L-Malate  (cytosol)
   Genes: fumA [KPN_01516] or fumC [KPN_01517]
   Rhea 12463, 12461; KEGG R01082; MetaNetX MNXR99705

2. Malate dehydrogenase (MDH), EC 1.1.1.37, 1.1.1.299
   L-Malate + NAD+ → H+ + NADH + Oxaloacetate  (cytosol)
   Genes: mdh [KPN_03644]
   Rhea 21432, 21433; KEGG R00342; MetaNetX MNXR101439

3. Citrate synthase (CS), EC 2.3.3.16, 2.3.3.1, 2.3.3.3
   Acetyl-CoA + H2O + Oxaloacetate → Citrate + CoA + H+  (cytosol)
   Genes: gltA [KPN_00727]
   Rhea 16847, 16846; KEGG R00351; MetaNetX MNXR96920

4. Aconitase (half-reaction A, Citrate hydro-lyase) (ACONTa), EC 4.2.1.3
   Citrate → Cis-Aconitate + H2O  (cytosol)
   Genes: acnB [KPN_00124] or acnA [KPN_01272]
   Rhea 10230, 10229; KEGG R01325; MetaNetX MNXR95386

5. Aconitase (half-reaction B, Isocitrate hydro-lyase) (ACONTb), EC 4.2.1.3
   Cis-Aconitate + H2O → Isocitrate  (cytosol)
   Genes: acnB [KPN_00124] or acnA [KPN_01272]
   Rhea 22145, 22144; KEGG R01900; MetaNetX MNXR95387

6. Isocitrate dehydrogenase (NADP) (ICDHyr), EC 1.1.1.42
   Isocitrate + NADP+ → 2-Oxoglutarate + CO2 + NADPH  (cytosol)
   Genes: icdA [KPN_01144]
   Rhea 19629, 19630; KEGG R00267; MetaNetX MNXR100781

7. 2-Oxogluterate dehydrogenase (AKGDH), EC 1.2.1.52, 2.3.1.61, 1.8.1.4, 1.2.4.2
   2-Oxoglutarate + CoA + NAD+ → CO2 + NADH + Succinyl-CoA  (cytosol)
   Genes: sucA [KPN_00732] and lpdA [KPN_00120] and sucB [KPN_00733]
   Rhea 27789, 27788; KEGG R08549; MetaNetX MNXR95655

8. Succinyl-CoA synthetase (ADP-forming) (SUCOAS), EC 6.2.1.5
   ADP C10H12N5O10P2 + Phosphate + Succinyl-CoA → ATP C10H12N5O13P3 + CoA + Succinate  (cytosol)
   Genes: sucC [KPN_00734] and sucD [KPN_00735]
   Rhea 17664, 17663; KEGG R00405; MetaNetX MNXR104635